Organism: Mus musculus
Category: Metabolic

Description
A triglyceride (TG, triacylglycerol, TAG, or triacylglyceride) is an ester derived from glycerol and three fatty acids. Triglycerides are the main constituents of body fat in humans and other animals, as well as vegetable fat. They are also present in the blood to enable the bidirectional transference of adipose fat and blood glucose from the liver, and are a major component of human skin oils (Wikipedia). De novo biosynthesis of triglycerides is also known as the phosphatidic acid pathway, and it is mainly associated with the liver and adipose tissue. All membrane-localized enzymes are coloured dark green in the image. First, dihydroxyacetone phosphate (or glycerone phosphate) from glycolysis is used by the cytosolic enzyme glycerol-3-phosphate dehydrogenase [NAD(+)] to synthesize sn-glycerol 3-phosphate. Second, the mitochondrial outer membrane enzyme glycerol-3-phosphate acyltransferase esterifies an acyl-group to the sn-1 position of sn-glycerol 3-phosphate to form 1-acyl-sn-glycerol 3-phosphate (lysophosphatidic acid or LPA). The next three steps are localized to the endoplasmic reticulum membrane. The enzyme 1-acyl-sn-glycerol-3-phosphate acyltransferase converts LPA into phosphatidic acid (1,2-diacyl-sn-glycerol 3-phosphate) by esterifying an acyl-group to the sn-2 position of the glycerol backbone. Next, magnesium-dependent phosphatidate phosphatase catalyzes the conversion of phosphatidic acid into diacylglycerol. Last, the enzyme diacylglycerol O-acyltransferase synthesizes triacylglycerol from diacylglycerol and a fatty acyl-CoA.

Reactions and transport
1. NADH + Dihydroxyacetone phosphate + Hydrogen Ion => NAD + Glycerol 3-phosphate; catalyst: Glycerol-3-phosphate dehydrogenase [NAD(+)], cytoplasmic (Gpd1)
2. Decanoyl-CoA + Glycerol 3-phosphate => Coenzyme A + LPA(10:0/0:0); catalyst: Glycerol-3-phosphate acyltransferase 1, mitochondrial (Gpam)
3. Transport: LPA(10:0/0:0) [Mitochondrial Outer Membrane] => LPA(10:0/0:0) [Endoplasmic Reticulum Membrane]
4. Heptadecanoyl-CoA + LPA(10:0/0:0) => Coenzyme A + PA(10:0/17:0); catalyst: 1-acyl-sn-glycerol-3-phosphate acyltransferase beta (Agpat2)
5. PA(10:0/17:0) + Water => DG(10:0/17:0/0:0) + Phosphate; catalyst: Phosphatidate phosphatase LPIN1 (Lpin1)
6. DG(10:0/17:0/0:0) + Isopentadecanoyl-CoA => Coenzyme A + TG(10:0/17:0/i-15:0); catalyst: Diacylglycerol O-acyltransferase 1 (Dgat1)

Linked pathways
Glycolysis via Dihydroxyacetone phosphate

Proteins
Diacylglycerol O-acyltransferase 1 (Dgat1, Q9Z2A7); Glycerol-3-phosphate acyltransferase 1, mitochondrial (Gpam, Q61586); Phosphatidate phosphatase LPIN1 (Lpin1, Q91ZP3); 1-acyl-sn-glycerol-3-phosphate acyltransferase beta (Agpat2, Q8K3K7); Glycerol-3-phosphate dehydrogenase [NAD(+)], cytoplasmic (Gpd1, P13707)

Metabolites
Coenzyme A; DG(10:0/17:0/0:0); Decanoyl-CoA; Dihydroxyacetone phosphate; Glycerol 3-phosphate; Heptadecanoyl-CoA; Hydrogen Ion; Isopentadecanoyl-CoA; LPA(10:0/0:0); NAD; NADH; PA(10:0/17:0); Phosphate; TG(10:0/17:0/i-15:0); Water

Pathway: De Novo Triacylglycerol Biosynthesis TG(10:0/17:0/i-15:0) (SMP0101350, PW102390)